glycogen degradation I in Akkermansia muciniphila
Subsystem of YL44 (AGStecher/OMM12-Resource), a genome-scale metabolic model of Akkermansia muciniphila. It holds 21 reactions and 4 genes.

reaction | equation | compartment | EC | gene rule | PMID
rxn00575_c0: sucrose glucohydrolase | H2O + Sucrose => D-Glucose + D-Fructose | cytosol | 3.2.1.20 | QQR33960_1 | -
rxn08126_c0: Amylomaltase (maltotriose) | Maltose + Amylotriose <=> D-Glucose + Maltotetraose | cytosol | 2.4.1.25, 2.4.1.3 | QQR33694_1 | -
rxn08127_c0: Amylomaltase (maltotetraose) | Maltose + Maltotetraose <=> D-Glucose + Maltopentaose | cytosol | 2.4.1.25, 2.4.1.3 | QQR33694_1 | -
rxn08128_c0: Amylomaltase (maltopentaose) | Maltose + Maltopentaose <=> D-Glucose + Maltohexaose | cytosol | 2.4.1.25, 2.4.1.3 | QQR33694_1 | -
rxn08129_c0: Amylomaltase (maltohexaose) | Maltose + Maltohexaose <=> D-Glucose + Maltoheptaose | cytosol | 2.4.1.25, 2.4.1.3 | QQR33694_1 | -
rxn00778_c0: D-Ribose 1,5-phosphomutase | Ribose 1-phosphate <=> ribose-5-phosphate | cytosol | 5.4.2.2, 2.7.5.1 | QQR32311_1 | -
rxn02379_c0: alpha-D-Hexose 1-phosphate 1,6-phosphomutase | alpha-D-Hexose 1-phosphate <=> alpha-D-Hexose 6-phosphate | cytosol | 5.4.2.2, 2.7.5.1 | QQR32311_1 | -
rxn05746_c0: Maltodextrin glucosidase (maltotriose) | H2O + Amylotriose => Maltose + D-Glucose | cytosol | 3.2.1.20 | QQR33960_1 | -
rxn00022_c0: maltose glucohydrolase | H2O + Maltose => 2 D-Glucose | cytosol | 3.2.1.20 | QQR33960_1 | -
rxn06096_c0: 1,4-alpha-D-Glucan:orthophosphate alpha-D-glucosyltransferase | Phosphate + Starch => Glucose-1-phosphate + Amylose | cytosol | 2.4.1.1 | QQR32390_1 | -
rxn00704_c0: alpha-D-Glucose 1-phosphate 1,6-phosphomutase | Glucose-1-phosphate <=> D-glucose-6-phosphate | cytosol | 5.4.2.2, 2.7.5.1 | QQR32311_1 | -
rxn10363_c0: glycogen phosphorylase | Phosphate + branching glycogen <=> Glucose-1-phosphate + glycogen(n-1)branch | cytosol | 2.4.1.1 | QQR32390_1 | -
rxn12204_c0: alpha-D-glucose 1,6-phosphomutase | Glucose-1-phosphate <=> beta-D-Glucose 6-phosphate | cytosol | 5.4.2.2, 2.7.5.1 | QQR32311_1 | -
rxn09989_c0: Maltodextrin glucosidase (dextrin) | 5 H2O + Dextrin => 6 D-Glucose | cytosol | 3.2.1.20 | QQR33960_1 | -
rxn15010_c0: maltose glucohydrolase | H2O + alpha-Maltose => 2 ALPHA-D-GLUCOSE | cytosol | 3.2.1.20 | QQR33960_1 | -
rxn15011_c0: maltose glucohydrolase | H2O + beta-Maltose => 2 ALPHA-D-GLUCOSE | cytosol | 3.2.1.20 | QQR33960_1 | -
rxn15067_c0: sucrose glucohydrolase | H2O + Sucrose => D-Fructose + beta-D-Glucose | cytosol | 3.2.1.20 | QQR33960_1 | -
rxn15068_c0: sucrose glucohydrolase | H2O + Sucrose => D-Fructose + ALPHA-D-GLUCOSE | cytosol | 3.2.1.20 | QQR33960_1 | -
rxn15115_c0: D-Ribose 1,5-phosphomutase | Ribose 1-phosphate <=> alpha-D-Ribose 5-phosphate | cytosol | 5.4.2.2, 2.7.5.1 | QQR32311_1 | -
rxn15594_c0: R06185 | Phosphate + Dextrin => Glucose-1-phosphate + Amylose | cytosol | 2.4.1.1 | QQR32390_1 | -
rxn90024_c0: maltodextrin glucosidase | 3 H2O + Maltodextrin => 4 D-Glucose | cytosol | 3.2.1.20 | QQR33960_1 | -